mitoMAP (james-os/Metabolic-pipeline): FA synthesis - cytosolic
Organism: Mus musculus
32 reactions and 6 genes.

1. ACCOAC ATP + Acetyl-CoA + HCO3- --> ADP + Orthophosphate + Malonyl-CoA, EC 6.4.1.2
   Acetyl-CoA + ATP + HCO3- -> ADP + H + Malonyl-CoA + Orthophosphate  (cytosol)
   Genes: Acaca or Acacb or ENSG00000278540 or ENSG00000076555

2. MCOATA Malonyl-CoA + Acyl-carrier protein --> CoA + Malonyl-[acyl-carrier protein], EC 2.3.1.-, 2.3.1.0, 2.3.1.39
   acyl carrier protein + Malonyl-CoA <-> CoA + Malonyl-[acyl-carrier protein]  (cytosol)
   Genes: Fasn or ENSG00000169710

3. r0678 Acetyl-[acyl-carrier protein] + Malonyl-[acyl-carrier protein] --> Acetoacetyl-[acp] + CO2 + Acyl-carrier protein
   Acetyl-ACP + H + Malonyl-[acyl-carrier protein] -> acyl carrier protein + Acetoacetyl-ACP + CO2  (cytosol)
   Genes: Fasn or ENSG00000169710

4. ACOATA Acetyl-CoA + Acyl-carrier protein --> CoA + Acetyl-[acyl-carrier protein], EC 2.3.1.-, 2.3.1.179, 2.3.1.180
   acyl carrier protein + Acetyl-CoA -> Acetyl-ACP + CoA  (cytosol)
   Genes: Fasn or ENSG00000169710

5. r0691 (3R)-3-Hydroxybutanoyl-[acyl-carrier protein] + NADP+ --> Acetoacetyl-[acp] + NADPH + H+
   (R)-3-Hydroxybutanoyl-ACP + NADP <-> Acetoacetyl-ACP + H + NADPH  (cytosol)
   Genes: Fasn or ENSG00000169710

6. r0760 Butyryl-[acp] + Malonyl-[acyl-carrier protein] --> 3-Oxohexanoyl-[acp] + CO2 + Acyl-carrier protein
   Butyryl-ACP + H + Malonyl-[acyl-carrier protein] -> acyl carrier protein + 3-Oxohexanoyl-ACP + CO2  (cytosol)
   Genes: Fasn or ENSG00000169710

7. r0761 (R)-3-Hydroxyhexanoyl-[acp] + NADP+ --> 3-Oxohexanoyl-[acp] + NADPH + H+
   D-3-Hydroxyhexanoyl-ACP + NADP <-> 3-Oxohexanoyl-ACP + H + NADPH  (cytosol)
   Genes: Fasn or ENSG00000169710

8. r0764 Hexanoyl-[acp] + Malonyl-[acyl-carrier protein] --> 3-Oxooctanoyl-[acp] + CO2 + Acyl-carrier protein
   Hexanoyl-ACP + H + Malonyl-[acyl-carrier protein] -> acyl carrier protein + 3-Oxooctanoyl-ACP + CO2  (cytosol)
   Genes: Fasn or ENSG00000169710

9. r0694 (3R)-3-Hydroxyoctanoyl-[acyl-carrier protein] + NADP+ --> 3-Oxooctanoyl-[acp] + NADPH + H+
   (R)-3-Hydroxyoctanoyl-ACP + NADP <-> 3-Oxooctanoyl-ACP + H + NADPH  (cytosol)
   Genes: Fasn or ENSG00000169710

10. r0766 Octanoyl-[acp] + Malonyl-[acyl-carrier protein] --> 3-Oxodecanoyl-[acp] + CO2 + Acyl-carrier protein
   Octanoyl-ACP + H + Malonyl-[acyl-carrier protein] -> acyl carrier protein + 3-Oxodecanoyl-ACP + CO2  (cytosol)
   Genes: Fasn or ENSG00000169710

11. r0692 (3R)-3-Hydroxydecanoyl-[acyl-carrier protein] + NADP+ --> 3-Oxodecanoyl-[acp] + NADPH
   (R)-3-Hydroxydecanoyl-ACP + NADP <-> 3-Oxodecanoyl-ACP + H + NADPH  (cytosol)
   Genes: Fasn or ENSG00000169710

12. r0768 Decanoyl-[acp] + Malonyl-[acyl-carrier protein] --> 3-Oxododecanoyl-[acp] + CO2 + Acyl-carrier protein
   Decanoyl-ACP + H + Malonyl-[acyl-carrier protein] -> acyl carrier protein + 3-Oxododecanoyl-ACP + CO2  (cytosol)
   Genes: Fasn or ENSG00000169710

13. r0769 (R)-3-Hydroxydodecanoyl-[acp] + NADP+ --> 3-Oxododecanoyl-[acp] + NADPH + H+
   D-3-Hydroxydodecanoyl-ACP + NADP <-> 3-Oxododecanoyl-ACP + H + NADPH  (cytosol)
   Genes: Fasn or Fasn

14. r0713 Dodecanoyl-[acyl-carrier protein] + Malonyl-[acyl-carrier protein] --> 3-Oxotetradecanoyl-[acp] + CO2 + Acyl-carrier protein
   Dodecanoyl-ACP + H + Malonyl-[acyl-carrier protein] -> acyl carrier protein + 3-Oxotetradecanoyl-ACP + CO2  (cytosol)
   Genes: Fasn or ENSG00000169710

15. r0701 (3R)-3-Hydroxytetradecanoyl-[acyl-carrier protein] + NADP+ --> 3-Oxotetradecanoyl-[acp] + NADPH + H+
   (R)-3-Hydroxytetradecanoyl-ACP + NADP <-> 3-Oxotetradecanoyl-ACP + NADPH  (cytosol)
   Genes: Fasn or ENSG00000169710

16. r0772 Tetradecanoyl-[acp] + Malonyl-[acyl-carrier protein] --> 3-Oxohexadecanoyl-[acp] + CO2 + Acyl-carrier protein
   H + Malonyl-[acyl-carrier protein] + Myristoyl-ACP -> acyl carrier protein + 3-Oxohexadecanoyl-ACP + CO2  (cytosol)
   Genes: Fasn or ENSG00000169710

17. r0696 (3R)-3-Hydroxypalmitoyl-[acyl-carrier protein] + NADP+ --> 3-Oxohexadecanoyl-[acp] + NADPH + H+
   (R)-3-Hydroxypalmitoyl-ACP + NADP <-> 3-Oxohexadecanoyl-ACP + H + NADPH  (cytosol)
   Genes: Fasn or ENSG00000169710

18. r0681 3R)-3-Hydroxybutanoyl-[acyl-carrier protein] --> But-2-enoyl-[acyl-carrier protein] + H2O
   (R)-3-Hydroxybutanoyl-ACP <-> But-2-enoyl-ACP + H2O  (cytosol)
   Genes: Fasn or ENSG00000169710

19. r0682 Butyryl-[acp] + NADP+ --> But-2-enoyl-[acyl-carrier protein] + NADPH + H+
   Butyryl-ACP + NADP <-> But-2-enoyl-ACP + H + NADPH  (cytosol)
   Genes: Fasn or ENSG00000169710

20. r0762 (R)-3-Hydroxyhexanoyl-[acp] --> trans-Hex-2-enoyl-[acp] + H2O
   D-3-Hydroxyhexanoyl-ACP <-> (2E)-Hexenoyl-ACP + H2O  (cytosol)
   Genes: Fasn or ENSG00000169710

21. r0763 Hexanoyl-[acp] + NADP+ --> trans-Hex-2-enoyl-[acp] + NADPH + H+
   Hexanoyl-ACP + NADP <-> (2E)-Hexenoyl-ACP + H + NADPH  (cytosol)
   Genes: Fasn or ENSG00000169710

22. r0695 (3R)-3-Hydroxyoctanoyl-[acyl-carrier protein] --> trans-Oct-2-enoyl-[acp] + H2O
   (R)-3-Hydroxyoctanoyl-ACP <-> (2E)-Octenoyl-ACP + H2O  (cytosol)
   Genes: Fasn or ENSG00000169710

23. r0765 Octanoyl-[acp] + NADP+ --> trans-Oct-2-enoyl-[acp] + NADPH + H+
   Octanoyl-ACP + NADP <-> (2E)-Octenoyl-ACP + H + NADPH  (cytosol)
   Genes: Fasn or ENSG00000169710

24. r0693 (3R)-3-Hydroxydecanoyl-[acyl-carrier protein] --> trans-Dec-2-enoyl-[acp] + H2O
   (R)-3-Hydroxydecanoyl-ACP <-> (2E)-Decenoyl-ACP + H2O  (cytosol)
   Genes: Fasn or ENSG00000169710

25. r0767 Decanoyl-[acp] + NADP+ --> trans-Dec-2-enoyl-[acp] + NADPH + H+
   Decanoyl-ACP + NADP <-> (2E)-Decenoyl-ACP + H + NADPH  (cytosol)
   Genes: Fasn or ENSG00000169710

26. r0770 (R)-3-Hydroxydodecanoyl-[acp] --> trans-Dodec-2-enoyl-[acp] + H2O
   D-3-Hydroxydodecanoyl-ACP <-> (2E)-Dodecenoyl-ACP + H2O  (cytosol)
   Genes: Fasn or ENSG00000169710

27. r0712 Dodecanoyl-[acyl-carrier protein] + NADP+ --> trans-Dodec-2-enoyl-[acp] + NADPH + H+
   Dodecanoyl-ACP + NADP <-> (2E)-Dodecenoyl-ACP + H + NADPH  (cytosol)
   Genes: Fasn or ENSG00000169710

28. r0702 (3R)-3-Hydroxytetradecanoyl-[acyl-carrier protein] --> trans-Tetradec-2-enoyl-[acp] + H2O
   (R)-3-Hydroxytetradecanoyl-ACP <-> (2E)-Tetradecenoyl-ACP + H2O  (cytosol)
   Genes: Fasn or ENSG00000169710

29. r0771 Tetradecanoyl-[acp] + NADP+ --> trans-Tetradec-2-enoyl-[acp] + NADPH + H+
   Myristoyl-ACP + NADP <-> (2E)-Tetradecenoyl-ACP + H + NADPH  (cytosol)
   Genes: Fasn or ENSG00000169710

30. r0697 (3R)-3-Hydroxypalmitoyl-[acyl-carrier protein] --> trans-Hexadec-2-enoyl-[acp] + H2O
   (R)-3-Hydroxypalmitoyl-ACP <-> (2E)-Hexadecenoyl-ACP + H2O  (cytosol)
   Genes: Fasn or ENSG00000169710

31. r0773 Hexadecanoyl-[acp] + NADP+ --> trans-Hexadec-2-enoyl-[acp] + NADPH + H+
   NADP + Palmitoyl-ACP <-> (2E)-Hexadecenoyl-ACP + H + NADPH  (cytosol)
   Genes: Fasn or ENSG00000169710

32. FA160ACPH Hexadecanoyl-[acp] + H2O --> Acyl-carrier protein + Hexadecanoic acid
   H2O + Palmitoyl-ACP -> acyl carrier protein + H + Hexadecanoic acid  (cytosol)
   Genes: Fasn or ENSG00000169710

Genes: Acaca, Acacb, ENSG00000278540, ENSG00000076555, Fasn, ENSG00000169710